Exchange and demand reactions in Rhodopseudomonas palustris CGA009
Subsystem of Rhodopseudomonas_palustris_CGA009_SEED_model (yms-xjtu/gsmmv1), a genome-scale metabolic model of Rhodopseudomonas palustris CGA009. It holds 37 reactions.

Boundary reactions, extracellular_0, both ways: H+; L-methionine R-oxide; H2O; L-Glutamate; Na+; Cu2+; L-Methionine; Citrate; D-Methionine; Mg; fe3; L-Methionine S-oxide; Cl-; O2; CO2; Tetrathionate; Zn2+; Ca2+; Co2+; Acetate; K+; Sulfate; NH3; Phosphate; ABEE; Mn2+; H2S2O3; N2; H2; Protocatechuate; PACT; Homoprotocatechuate; Homogentisate; 4-Coumarate; Benzoate.
Boundary reactions, cytosol_0, both ways: glycogen(n-1); Biomass.